One subsystem of Gut microbiome atlas model msp_0368c, a genome-scale metabolic model of Aeromonas veronii (metagenomic species pangenome msp_0368c): 4 reactions.
The model file names no subsystems; reactions are grouped by the subsystem or pathway that their identifiers have in BiGG, VMH, KEGG or MetaCyc, so a group may be only a fragment of its pathway.

1. L-Lysine carboxy-lyase, EC 4.1.1.18
   L-Lysine + H+ => CO2 + Cadaverine  (cytosol)

2. Butanoyl-CoA:(acceptor) 2,3-oxidoreductase, EC 1.3.1.44, 1.3.99.2
   NADH + H+ + Crotonyl-CoA => NAD + Butyryl-CoA  (cytosol)

3. glutarate-semialdehyde:NAD+ oxidoreductase, EC 1.2.1.20
   H2O + NAD + 5-Oxopentanoate => NADH + 2 H+ + Glutarate  (cytosol)

4. 5,10-Methylenetetrahydrofolate:glycine hydroxymethyltransferase, EC 2.1.2.1, 4.1.2.-
   Glycine + 4-Trimethylammoniobutanal <=> 3-Hydroxy-N6,N6,N6-trimethyl-L-lysine  (cytosol)

Subsystem: Lysine degradation